blankName (SysBioChalmers/Yarrowia_Multifactor): genome-scale metabolic model of Yarrowia lipolytica CLIB122
File ecJFYL14_pooled.xml in the GitHub repository SysBioChalmers/Yarrowia_Multifactor.

The model has 3969 reactions, 2586 metabolites and 907 genes. Metabolites by compartment: cytoplasm 1476, mitochondrion 283, extracellular 161, peroxisome 126, endoplasmic reticulum membrane 110, endoplasmic reticulum 87, lipid particle 86, Golgi 61, cell envelope 53, mitochondrial membrane 47, nucleus 45, vacuole 18, vacuolar membrane 17, Golgi membrane 16.

Subsystems (reactions, genes):
- Reactions with no subsystem: 1004, 896
- Transport, extracellular: 246, 0
- Transport, mitochondrion: 157, 0
- Exchange: 151, 1
- Purine metabolism: 134, 56
- Fatty acid degradation: 127, 16
- Transport, ER membrane: 108, 0
- Pyrimidine metabolism: 105, 31
- Sphingolipid metabolism: 89, 11
- Transport, ER to Golgi: 80, 0
- Inositol phosphate metabolism: 79, 27
- Transport, peroxisome: 74, 0
- Alkane metabolism: 71, 15
- Glycerophospholipid metabolism: 68, 28
- Transport, nucleus: 60, 0
- Transport, lipid particle: 56, 0
- Terpenoid backbone biosynthesis: 55, 9
- Steroid biosynthesis: 54, 18
- Fatty acid elongation: 48, 13
- Transport, ER membrane to lipid particle: 48, 0
- Arginine and proline metabolism: 47, 28
- Fatty acid metabolism: 44, 15
- Glycolysis/Gluconeogenesis: 42, 27
- Transport, envelope: 42, 0
- Glycerolipid metabolism: 41, 25
- Transport, ER: 40, 0
- Glycine, serine and threonine metabolism: 39, 23
- Phenylalanine, tyrosine and tryptophan biosynthesis: 38, 18
- Valine, leucine and isoleucine biosynthesis: 31, 13
- Glyoxylate and dicarboxylate metabolism: 30, 16
- One carbon pool by folate: 29, 11
- Aminoacyl-tRNA biosynthesis: 29, 26
- Nicotinate and nicotinamide metabolism: 28, 15
- Citrate cycle (TCA cycle): 27, 22
- Cysteine and methionine metabolism: 26, 19
- Fatty acid biosynthesis: 25, 9
- Transport, vacuole: 24, 3
- Pentose and glucuronate interconversions: 23, 14
- Amino sugar and nucleotide sugar metabolism: 22, 16
- Alanine, aspartate and glutamate metabolism: 22, 10
- Transport, ER membrane to cell envelope: 22, 0
- Pyruvate metabolism: 20, 15
- Model specific: 19, 0
- Pentose phosphate pathway: 18, 11
- Lysine biosynthesis: 18, 10
- Transport, mitochondrial membrane: 18, 0
- Folate biosynthesis: 17, 9
- Starch and sucrose metabolism: 17, 19
- Glutathione metabolism: 17, 11
- Glycosylphosphatidylinositol (GPI)-anchor biosynthesis: 16, 9
- Fructose and mannose metabolism: 16, 10
- Transport, vacuolar membrane: 14, 0
- Transport, ER membrane to vacuolar membrane: 14, 0
- Methane metabolism: 14, 12
- Porphyrin and chlorophyll metabolism: 13, 14
- Oxidative phosphorylation: 13, 41
- Tryptophan metabolism: 12, 8
- Pantothenate and CoA biosynthesis: 12, 11
- Transport, Golgi membrane: 12, 0
- Transport, mitochondrion to mitochondrial membrane: 12, 0
- Arachidonic acid metabolism: 12, 1
- Riboflavin metabolism: 11, 9
- Ubiquinone and other terpenoid-quinone biosynthesis: 11, 10
- Transport, Golgi: 10, 0
- N-Glycan biosynthesis: 10, 10
- Histidine metabolism: 10, 8
- Galactose metabolism: 9, 5
- Thiamine metabolism: 9, 4
- Transport, ER membrane to Golgi membrane: 9, 0
- Sulfur metabolism: 8, 10
- Transport, ER membrane to mitochondrial membrane: 8, 0
- Vitamin B6 metabolism: 7, 3
- Transport, ER to ER membrane: 7, 0
- Propanoate metabolism: 6, 5
- Biotin metabolism: 6, 3
- Valine, leucine and isoleucine degradation: 6, 6
- Nitrogen metabolism: 5, 0
- Synthesis and degradation of ketone bodies: 5, 2
- Exchange and demand reactions: 5, 0
- ATPase: 4, 14
- beta-Alanine metabolism: 4, 4
- Thioredoxin: 4, 5
- Lysine degradation: 4, 3
- Butanoate metabolism: 3, 3
- Phenylalanine metabolism: 3, 3
- Fatty acid desaturation: 2, 1
- Transport, ER membrane to nucleus: 2, 0
- C5-branched dibasic acid metabolism: 2, 2
- Carbon metabolism: 2, 1
- Transport between pe and c: 2, 0
- Taurine and hypotaurine metabolism: 1, 1
- Polyprenyl biosynthesis: 1, 1
- Transport, golgi: 1, 0
- Maintenance: 1, 1
- Diphtamide biosynthesis: 1, 1
- Cysteine and methionine metabolism, one carbon pool by folate: 1, 1

Biomass reaction biomass pseudoreaction: 21.6273 ATP + protein + lipids + carbohydrate + DNA + RNA + ion + 21.6273 H2O => 21.6273 H+_p+1 + biomass + 21.6273 ADP + 21.6273 phosphate